One subsystem of EX_glc__D_e10.0-EX_ade_e8.33Context_Model (extrevaro/e-merlin), a genome-scale metabolic model of Escherichia coli str. K-12 substr. MG1655: 13 reactions and 22 genes.
The model file names no subsystems; reactions are grouped by the subsystem or pathway that their identifiers have in BiGG, VMH, KEGG or MetaCyc, so a group may be only a fragment of its pathway.

- D-Glycerate 2-phosphate ⇌ H2O + Phosphoenolpyruvate in the cytosol. Enolase (EC 4.2.1.11), encoded by eno [b2779].
- ADP C10H12N5O10P2 + H+ + Phosphoenolpyruvate → ATP C10H12N5O13P3 + Pyruvate in the cytosol. Pyruvate kinase (EC 2.7.1.40), encoded by pykF [b1676] or pykA [b1854].
- ATP C10H12N5O13P3 + D-Glucose 1-phosphate + H+ → ADPglucose C16H23N5O15P2 + Diphosphate in the cytosol. Glucose-1-phosphate adenylyltransferase (EC 2.7.7.27), encoded by glgC [b3430].
- ADPglucose C16H23N5O15P2 → ADP C10H12N5O10P2 + Glycogen C6H10O5 + H+ in the cytosol. Glycogen synthase (ADPGlc) (EC 2.4.1.21), encoded by glgA [b3429].
- D-Glucose 6-phosphate ⇌ D-Fructose 6-phosphate in the cytosol. Glucose-6-phosphate isomerase (EC 5.3.1.9), encoded by pgi [b4025].
- D-Fructose 6-phosphate ⇌ Dihydroxyacetone + Glyceraldehyde 3-phosphate in the cytosol. Fructose 6-phosphate aldolase (EC 4.1.2), encoded by fsaA [b0825] or fsaB [b3946].
- D-Fructose 1,6-bisphosphate ⇌ Dihydroxyacetone phosphate + Glyceraldehyde 3-phosphate in the cytosol. Fructose-bisphosphate aldolase (EC 4.1.2.13), encoded by ydjI [b1773] or fbaB [b2097] or fbaA [b2925].
- Dihydroxyacetone phosphate ⇌ Glyceraldehyde 3-phosphate in the cytosol. Triose-phosphate isomerase (EC 5.3.1.1), encoded by tpiA [b3919].
- Glyceraldehyde 3-phosphate + Nicotinamide adenine dinucleotide + Phosphate ⇌ 3-Phospho-D-glyceroyl phosphate + H+ + Nicotinamide adenine dinucleotide - reduced in the cytosol. Glyceraldehyde-3-phosphate dehydrogenase (EC 1.2.1.12, 1.2.1.59), encoded by gapA [b1779].
- 3-Phospho-D-glycerate + ATP C10H12N5O13P3 ⇌ 3-Phospho-D-glyceroyl phosphate + ADP C10H12N5O10P2 in the cytosol. Phosphoglycerate kinase (EC 2.7.2.3), encoded by pgk [b2926].
- ATP C10H12N5O13P3 + D-Fructose 6-phosphate → ADP C10H12N5O10P2 + D-Fructose 1,6-bisphosphate + H+ in the cytosol. Phosphofructokinase (EC 2.7.1.11), encoded by pfkB [b1723] or pfkA [b3916].
- D-Fructose 1,6-bisphosphate + H2O → D-Fructose 6-phosphate + Phosphate in the cytosol. Fructose-bisphosphatase (EC 3.1.3.11), encoded by yggF [b2930] or glpX [b3925] or fbp [b4232].
- D-Glycerate 2-phosphate ⇌ 3-Phospho-D-glycerate in the cytosol. Phosphoglycerate mutase (EC 5.4.2.1, 5.4.2.11, 5.4.2.12), encoded by gpmA [b0755] or gpmM [b3612] or ytjC [b4395].

Subsystem: Glycolysis / Gluconeogenesis